# Degradation of flavonoids - Lacticaseibacillus rhamnosus LOCK900
KEGG pathway lro00946
Organism: Lacticaseibacillus rhamnosus LOCK900 (Prokaryotes > Bacteria > Bacilli > Lacticaseibacillus)
Genes are placed on KEGG's reference pathway by orthology. The organism may not use every step.
Class: Metabolism > Biosynthesis of other secondary metabolites

[Reactions]
- Daidzin => Daidzein. Daidzin + H2O <=> Daidzein + beta-D-Glucose (R13051, EC 3.2.1.21). Catalysed by beta-glucosidase: LOCK900_0630.
- Genistin => Genistein. Genistin + H2O <=> Genistein + beta-D-Glucose (R13052, EC 3.2.1.21). Catalysed by beta-glucosidase: LOCK900_0630.
- Rutin => Isoquercitrin. Rutin + H2O <=> Isoquercitrin + beta-L-Rhamnose (R13063, EC 3.2.1.40). Catalysed by alpha-L-rhamnosidase: LOCK900_2414.
- Isoquercitrin => Quercetin. Isoquercitrin + H2O <=> Quercetin + beta-D-Glucose (R13065, EC 3.2.1.21). Catalysed by beta-glucosidase: LOCK900_0630.
- Naringin => Naringenin 7-O-beta-D-glucoside. Naringin + H2O <=> Naringenin 7-O-beta-D-glucoside + beta-L-Rhamnose (R13064, EC 3.2.1.40). Catalysed by alpha-L-rhamnosidase: LOCK900_2414.
- Naringenin 7-O-beta-D-glucoside => Naringenin. Naringenin 7-O-beta-D-glucoside + H2O <=> Naringenin + beta-D-Glucose (R13081, EC 3.2.1.21). Catalysed by beta-glucosidase: LOCK900_0630.
